Reactions with no subsystem in Isoalcanivorax pacificus (part 2 of 2)
Subsystem of Alcanivorax-pacificus (paromita98/RECONSTRUCTION-OF-GENOME-SCALE-METABOLIC-MODEL), a genome-scale metabolic model of Isoalcanivorax pacificus. It holds 261 reactions and 82 genes.

- H+ [extracellular space] + Arsenate [extracellular space] <-> H+ [cytosol] + Arsenate [cytosol]. Arsenite transporter, encoded by NZ_CP004387_1_3963828_3962812. MetaNetX MNXR96074.
- H2O [cytosol] + ATP [cytosol] + GABA [extracellular space] -> Phosphate [cytosol] + H+ [cytosol] + ADP [cytosol] + GABA [cytosol]. 4-Aminobutyrate transport via ABC system, encoded by NZ_CP004387_1_779925_781001.
- H2O [cytosol] + ATP [cytosol] + D-Mannose [extracellular space] -> Phosphate [cytosol] + H+ [cytosol] + ADP [cytosol] + D-Mannose [cytosol]. D-mannose transport via ABC system, encoded by NZ_CP004387_1_3667495_3668436 or NZ_CP004387_1_779925_781001.
- H2O [cytosol] + ATP [cytosol] + D-Mannitol [extracellular space] -> Phosphate [cytosol] + H+ [cytosol] + ADP [cytosol] + D-Mannitol [cytosol]. D-mannitol transport via ABC system, encoded by NZ_CP004387_1_779925_781001.
- H+ [cytosol] + Deoxycholate [cytosol] <-> H+ [extracellular space] + Deoxycholate [extracellular space]. Deoxycholate transporter, encoded by NZ_CP004387_1_1616116_1612997 or NZ_CP004387_1_1657593_1656271 or NZ_CP004387_1_2862982_2861597 or NZ_CP004387_1_4047336_4044325 or NZ_CP004387_1_4050416_4047363 or NZ_CP004387_1_859695_856537.
- H2O [extracellular space] <-> H2O [cytosol]. H2Ot5, no gene assigned. MetaNetX MNXR98641.
- CO2 [extracellular space] <-> CO2 [cytosol]. CO2 transporter via diffusion, no gene assigned. MetaNetX MNXR96810.
- O2 [extracellular space] <-> O2 [cytosol]. O2 transport via diffusion, no gene assigned. MetaNetX MNXR102090.
- H+ [extracellular space] + 5-Methylthio-D-ribose [extracellular space] <-> H+ [cytosol] + 5-Methylthio-D-ribose [cytosol]. 5-Methylthio-D-ribose transport in/out via proton symport, no gene assigned.
- H+ [extracellular space] + Propionate [extracellular space] <-> H+ [cytosol] + Propionate [cytosol]. propionate transp or t in via proton symp or t (EC 2.A.20.-.-), no gene assigned.
- (R)-1,2-Propanediol [cytosol] <-> (R)-1,2-Propanediol [extracellular space]. (R)-Propane-1,2-diol transport via diffusion (extracellular to periplasm), no gene assigned. MetaNetX MNXR94683.
- 1,2-Propanediol [cytosol] <-> 1,2-Propanediol [extracellular space]. (S)-Propane-1,2-diol transport via diffusion (extracellular to periplasm), no gene assigned.
- Acetaldehyde [cytosol] <-> Acetaldehyde [extracellular space]. acetaldehyde transport via diffusion (extracellular to periplasm), no gene assigned.
- HCN [cytosol] <-> HCN [extracellular space]. Cyanide transport via diffusion (extracellular to periplasm), no gene assigned.
- DMSO [cytosol] <-> DMSO [extracellular space]. Dimethyl sulfoxide transport via diffusion (extracellular to periplasm), no gene assigned. MetaNetX MNXR97533.
- Methyl sulfide [cytosol] <-> Methyl sulfide [extracellular space]. Dimethyl sulfide transport via diffusion (extracellular to periplasm), no gene assigned.
- Ethanol [cytosol] <-> Ethanol [extracellular space]. ethanol transport via diffusion (extracellular to periplasm), no gene assigned. MetaNetX MNXR97980.
- Formaldehyde [cytosol] <-> Formaldehyde [extracellular space]. formaldehyde transport via diffusion (extracellular to periplasm), no gene assigned.
- D-Glyceraldehyde [cytosol] <-> D-Glyceraldehyde [extracellular space]. Glyceraldehyde transport via diffusion (extracellular to periplasm), no gene assigned.
- H2O2 [cytosol] <-> H2O2 [extracellular space]. hydrogen peroxide transport via diffusion (external), no gene assigned. MetaNetX MNXR98640.
- H2 [cytosol] <-> H2 [extracellular space]. hydrogen transport via diffusion (extracellular to periplasm), no gene assigned.
- indol [cytosol] <-> indol [extracellular space]. Indole transport via diffusion (extracellular to periplasm), no gene assigned. MetaNetX MNXR100836.
- Molybdate [cytosol] <-> Molybdate [extracellular space]. molybdate transport via diffusion (extracellular to periplasm), no gene assigned.
- Nitrous oxide [cytosol] <-> Nitrous oxide [extracellular space]. nitrious oxide transport via diffusion (extracellular to periplasm), no gene assigned.
- NO [cytosol] <-> NO [extracellular space]. nitric oxide transport via diffusion (extracellular to periplasm), no gene assigned.
- Propanal [cytosol] <-> Propanal [extracellular space]. propanal transport via diffusion (extracellular to periplasm), no gene assigned.
- (CH3)3NO [cytosol] <-> (CH3)3NO [extracellular space]. Trimethylamine N-oxide transport via diffusion (extracellular to periplasm), no gene assigned.
- MTTL [extracellular space] <-> MTTL [cytosol]. Methanethiol Transport, no gene assigned.
- Methane [extracellular space] <-> Methane [cytosol]. Methane Transport, no gene assigned. MetaNetX MNXR96664.
- CO [cytosol] + H+ [extracellular space] <-> H+ [cytosol] + CO [extracellular space]. CO transporter via diffusion, no gene assigned. MetaNetX MNXR96863.
- Methanol [extracellular space] <-> Methanol [cytosol]. Methanol diffusion, no gene assigned. MetaNetX MNXR101464.
- N2 [extracellular space] <-> N2 [cytosol]. Nitrogen exchange, diffusion, no gene assigned.
- hn [extracellular space] <-> hn [cytosol]. Ex16, no gene assigned.
- n-Butanol [cytosol] <-> n-Butanol [extracellular space]. TrnRxn_cpd03662, no gene assigned.
- Acetone [cytosol] <-> Acetone [extracellular space]. Acetone diffusion, no gene assigned.
- 1,3-Propanediol [cytosol] <-> 1,3-Propanediol [extracellular space]. rxn90023_c0, no gene assigned.
- H+ [extracellular space] + Butyrate [extracellular space] <-> H+ [cytosol] + Butyrate [cytosol]. Butyrate transport via proton symport, reversible, no gene assigned.
- H+ [cytosol] + 3-(1H-indol-3-yl)propanoate [cytosol] <-> H+ [extracellular space] + 3-(1H-indol-3-yl)propanoate [extracellular space]. Indole-3-Propionate transport, no gene assigned.
- H+ [extracellular space] + Phenylpropanoate [extracellular space] <-> H+ [cytosol] + Phenylpropanoate [cytosol]. 3-phenylpropionate transport via proton symport, reversible (periplasm), no gene assigned.
- H+ [cytosol] + Phloretate [cytosol] <-> H+ [extracellular space] + Phloretate [extracellular space]. Phloretate-transport, no gene assigned.
- H2O + S-Adenosyl-homocysteine <-> Adenosine + Homocysteine in the cytosol. S-Adenosyl-L-homocysteine hydrolase (EC 3.3.1.1), no gene assigned. KEGG R00192; MetaNetX MNXR95492.
- H+ [extracellular space] + Adenosine [extracellular space] <-> H+ [cytosol] + Adenosine [cytosol]. ADNt2r, no gene assigned. MetaNetX MNXR95461.
- H+ [extracellular space] + Adenosine [periplasm] <-> H+ [cytosol] + Adenosine [cytosol]. transport of adenosine [extraorganism-cytosol](secondary symport), no gene assigned.
- NAD + Homoisocitrate -> CO2 + NADH + 2-Oxoadipate in the cytosol. (1R,2S)-1-hydroxybutane-1,2,4-tricarboxylate:NAD+ oxidoreductase (decarboxylating) (EC 1.1.1.87, 1.1.1.286), no gene assigned. KEGG R01934; MetaNetX MNXR107239.
- Glucose-1-phosphate + TTP <-> PPi + dTDPglucose in the cytosol. dTTP:alpha-D-glucose-1-phosphate thymidylyltransferase (EC 2.7.7.24), no gene assigned. KEGG R02328; MetaNetX MNXR99846.
- dTDPglucose -> H2O + dTDP-4-oxo-6-deoxy-D-glucose in the cytosol. dTDPglucose 4,6-hydro-lyase (EC 4.2.1.46), no gene assigned. KEGG R06513; MetaNetX MNXR104761.
- NADP + dTDP-rhamnose <-> H+ + NADPH + dTDP-4-oxo-6-deoxy-D-glucose in the cytosol. dTDP-6-deoxy-L-mannose:NADP+ 4-oxidoreductase (3,5-epimerizing) (EC 1.1.1.-), no gene assigned.
- NADP + Pantoate <-> H+ + NADPH + 2-Dehydropantoate in the cytosol. (R)-Pantoate:NADP+ 2-oxidoreductase (EC 1.1.1.169), no gene assigned. KEGG R02472; MetaNetX MNXR97779.
- Homocitrate <-> H2O + cis-Homoaconitate in the cytosol. 2-Hydroxybutane-1,2,4-tricarboxylate hydro-lyase (EC 4.2.1.114), no gene assigned. MetaNetX MNXR108174.
- Homoisocitrate <-> H2O + cis-Homoaconitate in the cytosol. Homoisocitrate hydro-lyase (EC 4.2.1.114), no gene assigned. KEGG R04371; MetaNetX MNXR100552.
- ADP-D-glycero-D-manno-heptose <-> ADP-L-glycero-D-manno-heptose in the cytosol. ADP-D-glycero-D-manno-heptose 6-epimerase (EC 5.1.3.20), no gene assigned. KEGG R05176; MetaNetX MNXR95551.
- ADP-L-glycero-D-manno-heptose + kdo2-lipid a -> ADP + heptosyl-kdo2-lipidA in the cytosol. heptosyltransferase I (LPS core synthesis) (EC 2.4.-.-), no gene assigned.
- ADP-L-glycero-D-manno-heptose + heptosyl-kdo2-lipidA <-> ADP + heptosyl-heptosyl-kdo2-lipidA in the cytosol. heptosyltransferase II (LPS core synthesis) (EC 2.-.-.-), no gene assigned. MetaNetX MNXR100604.
- ATP + heptosyl-heptosyl-kdo2-lipidA -> H+ + ADP + phospho-heptosyl-heptosyl-kdo2-lipidA in the cytosol. LPS heptose kinase I (LPS core synthesis), no gene assigned.
- ADP-L-glycero-D-manno-heptose + phospho-heptosyl-heptosyl-kdo2-lipidA <-> ADP + heptosyl-phospho-heptosyl-heptosyl-kdo2-lipidA in the cytosol. heptosyltransferase III (LPS core synthesis), no gene assigned.
- ATP + heptosyl-phospho-heptosyl-heptosyl-kdo2-lipidA -> H+ + ADP + phospho-heptosyl-phospho-heptosyl-heptosyl-kdo2-lipidA in the cytosol. LPS heptose kinase II (LPS core synthesis), no gene assigned.
- CMP-KDO + phospho-heptosyl-phospho-heptosyl-heptosyl-kdo2-lipidA -> H+ + CMP + kdo-phospho-heptosyl-phospho-heptosyl-heptosyl-kdo2-lipidA in the cytosol. 3-deoxy-D-manno-octulosonic acid transferase III (LPS core biosynthesis), no gene assigned.
- 4 H+ + kdo-phospho-heptosyl-phospho-heptosyl-heptosyl-kdo2-lipidA + dTDP-rhamnose -> dTDP + inner core oligosaccharide lipid A in the cytosol. rhamnosyltransferase I (LPS core biosynthesis), no gene assigned.
- UDP-glucose + inner core oligosaccharide lipid A -> 4 H+ + UDP + glucosyl-inner core oligosaccharide lipid A in the cytosol. glucosyltransferase I (LPS core synthesis), no gene assigned.
- UDP-glucose + glucosyl-inner core oligosaccharide lipid A <-> UDP + galactosyl-glucosyl-inner core oligosaccharide lipid A in the cytosol. galactosyltransferase I (LPS core synthesis), no gene assigned.
- UDP-glucose + galactosyl-glucosyl-inner core oligosaccharide lipid A <-> UDP + glucosyl-galactosyl-glucosyl-inner core oligosaccharide lipid A in the cytosol. glucosyltransferase II (LPS core synthesis), no gene assigned.
- UDP-glucose + glucosyl-galactosyl-glucosyl-inner core oligosaccharide lipid A <-> UDP + glucosyl-glucosyl-galactosyl-glucosyl-inner core oligosaccharide lipid A in the cytosol. glucosyltransferase III (LPS core synthesis), no gene assigned.
- ADP-L-glycero-D-manno-heptose + glucosyl-glucosyl-galactosyl-glucosyl-inner core oligosaccharide lipid A <-> ADP + core oligosaccharide lipid A in the cytosol. heptosyltransferase IV (LPS core synthesis), no gene assigned.
- 17 H+ + 12 NADPH + 6 Malonyl-CoA + Isovaleryl-CoA -> 5 H2O + 6 CO2 + 12 NADP + 7 CoA + fa11 in the cytosol. b-ketoacyl synthetase (Iso-C17:0), no gene assigned.
- 17 H+ + 12 NADPH + 6 Malonyl-CoA + 2-Methylbutyryl-CoA -> 5 H2O + 6 CO2 + 12 NADP + 7 CoA + fa12 in the cytosol. b-ketoacyl synthetase (Anteiso-C17:0), no gene assigned.
- kdo2-lipid iva + Dodecanoyl-ACP -> ACP + Lauroyl-KDO2-lipid IV(A) in the cytosol. Endotoxin Synthesis (lauroyl transferase) (EC 2.3.1.-, 2.3.1.241), no gene assigned. KEGG R05146; MetaNetX MNXR109353.
- Myristoyl-ACP + Lauroyl-KDO2-lipid IV(A) -> ACP + kdo2-lipid a in the cytosol. Endotoxin Synthesis (myristoyl transferase) (EC 2.3.1.-), no gene assigned. KEGG R05075; MetaNetX MNXR109301.
- 2 H+ [cytosol] + Mg [extracellular space] <-> 2 H+ [extracellular space] + Mg [cytosol]. magnesium (Mg+2) transport in/out via proton antiport (periplasm), no gene assigned.
- 3 H+ + 2 NADPH + Malonyl-CoA + Palmitoyl-CoA -> H2O + CO2 + 2 NADP + CoA + strcoa in the cytosol. fatty-acyl-CoA synthase (n-C18:0CoA), no gene assigned.
- 2 Phosphatidylglycerol dioctadecanoyl <-> Glycerol + Stearoylcardiolipin (B. subtilis) in the cytosol. stearoyl-cardiolipin synthase, no gene assigned.
- NAD + Glycerol <-> H+ + NADH + Glycerone in the cytosol. glycerol:NAD+ 2-oxidoreductase (EC 1.1.1.6), no gene assigned. KEGG R01034; MetaNetX MNXR100326.
- 2 Diisoheptadecanoylphosphatidylglycerol <-> Glycerol + Isoheptadecanoylcardiolipin (B. subtilis) in the cytosol. isoheptadecanoyl-cardiolipin synthase, no gene assigned.
- 2 Dianteisoheptadecanoylphosphatidylglycerol <-> Glycerol + Anteisoheptadecanoylcardiolipin (B. subtilis) in the cytosol. anteisoheptadecanoyl-cardiolipin synthase, no gene assigned.
- ATP + PAN -> H+ + ADP + 4-phosphopantothenate in the cytosol. ATP:pantothenate 4'-phosphotransferase (EC 2.7.1.33), no gene assigned. KEGG R03018; MetaNetX MNXR103050.
- (2R,5Z)-4-methyl-5-[2-(phosphonatooxy)ethylidene]-2,5-dihydro-1,3-thiazole-2-carboxylate -> 2-(2-Carboxy-4-methylthiazol-5-yl)ethyl phosphate in the cytosol. 2-(2-carboxy-4-methylthiazol-5-yl)ethyl phosphate isomerase (EC 5.3.99.10), no gene assigned.
- ATP + C-terminal Gly-Gly residue -> PPi + Adenylated-ThiS-Proteins in the cytosol. ATP:[ThiS] adenylyltransferase (EC 2.7.7.73), no gene assigned.
- 2 NAD + 5-Methyltetrahydrofolate + 2 Reducedferredoxin <-> 2 NADH + 5-10-Methylenetetrahydrofolate + 2 Oxidizedferredoxin in the cytosol. methylene tetrahydrofolate reductase (bifurcating), no gene assigned.
- NH3 + O2 + Ubiquinol-8 -> H2O + H+ + Ubiquinone-8 + Hydroxylamine in the cytosol. ammonia monooxygenase (EC 1.14.99.39), no gene assigned.
- H2O [cytosol] + 4 Cytochrome c3+ [cytosol] + Hydroxylamine [cytosol] -> Nitrite [cytosol] + 4 Cytochrome c2+ [cytosol] + 5 H+ [extracellular space]. hydroxylamine dehydrogenase (EC 1.7.2.6), no gene assigned.
- H+ [extracellular space] + Nitrite [extracellular space] <-> H+ [cytosol] + Nitrite [cytosol]. nitrite transport in via proton symport, reversible, encoded by NZ_CP004387_1_1953906_1952524.
- Nitrite [cytosol] + H+ [extracellular space] -> H+ [cytosol] + Nitrite [extracellular space]. nitrite transport out via proton antiport, encoded by NZ_CP004387_1_1953906_1952524. MetaNetX MNXR101985.
- 2 Cytochrome c2+ [cytosol] + 3 H+ [extracellular space] + Ubiquinone-8 [cytosol] -> H+ [cytosol] + 2 Cytochrome c3+ [cytosol] + Ubiquinol-8 [cytosol]. Quinone reductase, no gene assigned.
- H+ + 2-Oxo-5-guanidinopentanoate -> CO2 + 4-Guanidinobutanal in the cytosol. 2-oxo-5-Guanidinopentanoate carboxy-lyase (EC 4.1.1.75), no gene assigned. KEGG R03178; MetaNetX MNXR102132.
- H+ [extracellular space] + Cytidine [extracellular space] <-> H+ [cytosol] + Cytidine [cytosol]. Transport of cytidine, extracellular, no gene assigned. MetaNetX MNXR97044.
- H+ [extracellular space] + Inosine [extracellular space] <-> H+ [cytosol] + Inosine [cytosol]. INSt2r, no gene assigned. MetaNetX MNXR100850.
- H+ [extracellular space] + Xanthosine [extracellular space] <-> H+ [cytosol] + Xanthosine [cytosol]. Xanthosine transport via proton symport, no gene assigned. MetaNetX MNXR105246.
- H+ [extracellular space] + Guanosine [extracellular space] <-> H+ [cytosol] + Guanosine [cytosol]. Guanosine ion-coupled transport, no gene assigned.
- H2O + D-glucose-6-phosphate -> Phosphate + L-Inositol in the cytosol. myo-Inositol Synthesis (EC 3.1.3.25), no gene assigned.
- ddca [cytosol] <-> ddca [extracellular space]. Fatty acid (dodecanoate) transport via facilitated irreversible diffusion (extracellular to periplasm), no gene assigned.
- H+ [extracellular space] + L-Tyrosine [extracellular space] <-> H+ [cytosol] + L-Tyrosine [cytosol]. TYRt6 (EC 2.A.3.1.-), no gene assigned. MetaNetX MNXR105003.
- H+ [extracellular space] + Neu5Ac [extracellular space] <-> H+ [cytosol] + Neu5Ac [cytosol]. N-acetylneuraminate proton symport, no gene assigned. MetaNetX MNXR95291.
- H2O [cytosol] + ATP [cytosol] + D-Ribose [cytosol] -> Phosphate [cytosol] + H+ [cytosol] + ADP [cytosol] + D-Ribose [extracellular space]. D-ribose transport out via ABC system (EC 3.A.1.2.-), no gene assigned.
- NAD [extracellular space] <-> NAD [cytosol]. NAD transport, nuclear through pores, no gene assigned. MetaNetX MNXR101900.
- 2 H+ [extracellular space] + 2-Oxoglutarate [extracellular space] <-> 2 H+ [cytosol] + 2-Oxoglutarate [cytosol]. Transport of a-ketoglutarate, extracellular (EC 2.A.1.6.-), no gene assigned. MetaNetX MNXR95661.
- H+ [extracellular space] + 4-Hydroxybenzoate [extracellular space] <-> H+ [cytosol] + 4-Hydroxybenzoate [cytosol]. 4-Hydroxybenzoate transport via proton symport, no gene assigned.
- H+ [extracellular space] + Taurine [extracellular space] <-> H+ [cytosol] + Taurine [cytosol]. Taurine transport via proton symport, no gene assigned.
- H+ [extracellular space] + Deoxyguanosine [extracellular space] <-> H+ [cytosol] + Deoxyguanosine [cytosol]. deoxyguanosine transport in via proton symport (periplasm), no gene assigned.
- H2O [cytosol] + ATP [cytosol] + Zn2+ [extracellular space] -> Phosphate [cytosol] + H+ [cytosol] + ADP [cytosol] + Zn2+ [cytosol]. zinc transport via ABC system (EC 3.A.1.15.-, 7.2.2.s), encoded by NZ_CP004387_1_3203891_3201630 or NZ_CP004387_1_3217452_3219560 or NZ_CP004387_1_3708806_3706887. MetaNetX MNXR105281.
- H2O [cytosol] + ATP [cytosol] + Zn2+ [cytosol] -> Phosphate [cytosol] + H+ [cytosol] + ADP [cytosol] + Zn2+ [extracellular space]. Zn2+-exporting ATPase (EC 3.6.3.5, 7.2.2.j), encoded by NZ_CP004387_1_3203891_3201630 or NZ_CP004387_1_3217452_3219560 or NZ_CP004387_1_3708806_3706887. MetaNetX MNXR105277.
- Zn2+ [cytosol] + 2 H+ [extracellular space] <-> 2 H+ [cytosol] + Zn2+ [extracellular space]. zinc (Zn+2) transport out via proton antiport (periplasm), encoded by NZ_CP004387_1_1616116_1612997 or NZ_CP004387_1_1751334_1748257 or NZ_CP004387_1_4050416_4047363 or NZ_CP004387_1_859695_856537. MetaNetX MNXR105278.
- H2O [cytosol] + ATP [cytosol] + Putrescine [extracellular space] -> Phosphate [cytosol] + H+ [cytosol] + ADP [cytosol] + Putrescine [cytosol]. putrescine transport via ABC system (EC 3.6.3.31), encoded by NZ_CP004387_1_779925_781001. MetaNetX MNXR103338.
- H+ + NADPH + Putrescine + L-Aspartate4-semialdehyde <-> H2O + NADP + (2S)-2-amino-5-[(3-aminopropyl)amino]pentanoate in the cytosol. carboxyspermidine:NADP+ oxidoreductase (EC 1.5.1.-, 1.5.1.43), no gene assigned.
- H+ + (2S)-2-amino-5-[(3-aminopropyl)amino]pentanoate -> CO2 + Spermidine in the cytosol. carboxyspermidine carboxy-lyase (spermidine-forming) (EC 4.1.1.-, 4.1.1.96), no gene assigned.
- Spermidine [cytosol] + H+ [extracellular space] -> H+ [cytosol] + Spermidine [extracellular space]. spermidine transport in via proton antiport, no gene assigned. MetaNetX MNXR104497.
- H2O [cytosol] + ATP [cytosol] + Spermidine [extracellular space] -> Phosphate [cytosol] + H+ [cytosol] + ADP [cytosol] + Spermidine [cytosol]. spermidine transport via ABC system (EC 3.6.3.31), encoded by NZ_CP004387_1_779925_781001. MetaNetX MNXR104494.
- Putrescine [cytosol] + H+ [extracellular space] -> H+ [cytosol] + Putrescine [extracellular space]. putrescine transport in via proton antiport, irreversible, no gene assigned.
- H2O [cytosol] + ATP [cytosol] + Co2+ [extracellular space] -> Phosphate [cytosol] + H+ [cytosol] + ADP [cytosol] + Co2+ [cytosol]. Cobalt-ABC transport, encoded by NZ_CP004387_1_2681739_2679949 or NZ_CP004387_1_3217452_3219560.
- H2O [cytosol] + ATP [cytosol] + Co2+ [cytosol] -> Phosphate [cytosol] + H+ [cytosol] + ADP [cytosol] + Co2+ [extracellular space]. Cobalt (Co+2) ABC transporter (periplasm), encoded by NZ_CP004387_1_2681739_2679949 or NZ_CP004387_1_3217452_3219560.
- Co2+ [cytosol] + 2 H+ [extracellular space] <-> 2 H+ [cytosol] + Co2+ [extracellular space]. cobalt (Co+2) transport out via proton antiport (periplasm), encoded by NZ_CP004387_1_1751334_1748257.
- H2O [cytosol] + ATP [cytosol] + L-Arabinose [extracellular space] -> Phosphate [cytosol] + H+ [cytosol] + ADP [cytosol] + L-Arabinose [cytosol]. L-arabinose transport via ABC system, encoded by NZ_CP004387_1_779925_781001.
- L-Arabinose [extracellular space] + H+ [extracellular space] <-> H+ [cytosol] + L-Arabinose [cytosol]. L-arabinose transport via proton symport, encoded by NZ_CP004387_1_2862982_2861597 or NZ_CP004387_1_2881211_2882266.
- L-Arabinose [cytosol] + H+ [extracellular space] -> H+ [cytosol] + L-Arabinose [extracellular space]. L-arabinose transport via proton antiport (periplasm), encoded by NZ_CP004387_1_2862982_2861597 or NZ_CP004387_1_2881211_2882266.
- H2O [cytosol] + ATP [cytosol] + Ni2+ [extracellular space] -> Phosphate [cytosol] + H+ [cytosol] + ADP [cytosol] + Ni2+ [cytosol]. nickel transport via ABC system (EC 3.6.3.24, 7.2.2.i), encoded by NZ_CP004387_1_2184304_2185383 or NZ_CP004387_1_2681739_2679949 or NZ_CP004387_1_3217203_3219557 or NZ_CP004387_1_3666445_3667443.
- H2O [cytosol] + ATP [cytosol] + Ni2+ [cytosol] -> Phosphate [cytosol] + H+ [cytosol] + ADP [cytosol] + Ni2+ [extracellular space]. Nickle (Ni+2) ABC transporter (periplasm), encoded by NZ_CP004387_1_2184304_2185383 or NZ_CP004387_1_2681739_2679949 or NZ_CP004387_1_3217203_3219557 or NZ_CP004387_1_3666445_3667443.
- Ni2+ [cytosol] + 2 H+ [extracellular space] <-> 2 H+ [cytosol] + Ni2+ [extracellular space]. nickle (Ni+2) transport out via proton antiport (periplasm), encoded by NZ_CP004387_1_1657593_1656271 or NZ_CP004387_1_1751334_1748257.
- Na+ [extracellular space] + L-Glutamine [extracellular space] <-> L-Glutamine [cytosol] + Na+ [cytosol]. Na+ Glutamine symporter, encoded by NZ_CP004387_1_1054827_1053490 or NZ_CP004387_1_677916_679343.
- H+ [extracellular space] + L-Glutamine [extracellular space] <-> H+ [cytosol] + L-Glutamine [cytosol]. L-glutamine reversible transport via proton symport, encoded by NZ_CP004387_1_1054827_1053490 or NZ_CP004387_1_677916_679343.
- L-Glutamine [cytosol] + H+ [extracellular space] -> H+ [cytosol] + L-Glutamine [extracellular space]. L-glutamine transport in via proton antiport (vacuolar), encoded by NZ_CP004387_1_1054827_1053490 or NZ_CP004387_1_677916_679343.
- H2O [cytosol] + ATP [cytosol] + L-Glutamine [extracellular space] -> Phosphate [cytosol] + H+ [cytosol] + ADP [cytosol] + L-Glutamine [cytosol]. rxn11101 (EC 3.6.3.21, 7.4.2.1), encoded by NZ_CP004387_1_1054827_1053490 or NZ_CP004387_1_677916_679343. MetaNetX MNXR100258.
- H+ [extracellular space] + L-Histidine [extracellular space] <-> H+ [cytosol] + L-Histidine [cytosol]. HISt2, encoded by NZ_CP004387_1_2862982_2861597 or NZ_CP004387_1_4011299_4012765.
- L-Histidine [cytosol] + H+ [extracellular space] -> H+ [cytosol] + L-Histidine [extracellular space]. L-histidine transport in via proton antiport (vacuolar), encoded by NZ_CP004387_1_2862982_2861597 or NZ_CP004387_1_4011299_4012765.
- H+ [extracellular space] + L-Arginine [extracellular space] <-> H+ [cytosol] + L-Arginine [cytosol]. Arginine symporter, encoded by NZ_CP004387_1_2862982_2861597 or NZ_CP004387_1_4011299_4012765.
- L-Arginine [cytosol] + H+ [extracellular space] -> H+ [cytosol] + L-Arginine [extracellular space]. L-arginine transport out via proton antiport (cytoplasm to periplasm), encoded by NZ_CP004387_1_2862982_2861597 or NZ_CP004387_1_4011299_4012765.
- L-Lysine [cytosol] + H+ [extracellular space] -> H+ [cytosol] + L-Lysine [extracellular space]. L-lysine transport out via proton antiport reversible, encoded by NZ_CP004387_1_2862982_2861597 or NZ_CP004387_1_4011299_4012765.
- H+ [extracellular space] + L-Lysine [extracellular space] <-> H+ [cytosol] + L-Lysine [cytosol]. Lysine transporter, encoded by NZ_CP004387_1_2862982_2861597 or NZ_CP004387_1_4011299_4012765. MetaNetX MNXR101266.
- H+ [extracellular space] + L-Asparagine [extracellular space] <-> H+ [cytosol] + L-Asparagine [cytosol]. L-asparagine transport in via proton symport, encoded by NZ_CP004387_1_1054827_1053490. MetaNetX MNXR96066.
- H+ [extracellular space] + L-Asparagine [cytosol] -> H+ [cytosol] + L-Asparagine [extracellular space]. L-asparagine transport in via proton antiport (vacuolar), encoded by NZ_CP004387_1_1054827_1053490.
- H2O [cytosol] + ATP [cytosol] + Ca2+ [cytosol] -> Phosphate [cytosol] + H+ [cytosol] + ADP [cytosol] + Ca2+ [extracellular space]. calcium efflux  via ABC system (EC 3.6.3.-, 3.6.3.8, 7.2.2.h), encoded by NZ_CP004387_1_3217452_3219560 or NZ_CP004387_1_3281439_3279508. MetaNetX MNXR96435.
- H2O [cytosol] + ATP [cytosol] + Ca2+ [extracellular space] -> Phosphate [cytosol] + H+ [cytosol] + ADP [cytosol] + Ca2+ [cytosol]. calcium transport via ABC system (EC 3.6.3.-), encoded by NZ_CP004387_1_3217452_3219560 or NZ_CP004387_1_3281439_3279508. MetaNetX MNXR96434.
- 2 H+ [extracellular space] + Ca2+ [cytosol] <-> 2 H+ [cytosol] + Ca2+ [extracellular space]. calcium transport in/out via proton antiporter (EC 2.A.19.-.-), no gene assigned.
- H2O [cytosol] + ATP [cytosol] + Cd2+ [cytosol] -> Phosphate [cytosol] + H+ [cytosol] + ADP [cytosol] + Cd2+ [extracellular space]. Cadmium-translocating P-type ATPase (EC 3.6.3.3, 3.6.3.46, 3.A.3.-.-), encoded by NZ_CP004387_1_3203891_3201630 or NZ_CP004387_1_3217203_3219557 or NZ_CP004387_1_391837_389435.
- H+ [extracellular space] + Cd2+ [cytosol] <-> H+ [cytosol] + Cd2+ [extracellular space]. cadmium (Cd+2) transport out via proton antiport (periplasm), encoded by NZ_CP004387_1_1751334_1748257.
- H2O [cytosol] + ATP [cytosol] + Cd2+ [extracellular space] -> Phosphate [cytosol] + H+ [cytosol] + ADP [cytosol] + Cd2+ [cytosol]. cadmium transport in via ABC system, encoded by NZ_CP004387_1_3203891_3201630 or NZ_CP004387_1_3217203_3219557 or NZ_CP004387_1_391837_389435.
- H+ [extracellular space] + chromate [cytosol] -> H+ [cytosol] + chromate [extracellular space]. chromate transport out via proton antiport (EC 2.A.51.-.-), no gene assigned.
- H+ [extracellular space] + chromate [extracellular space] <-> H+ [cytosol] + chromate [cytosol]. chromate transport in/out via proton symport, no gene assigned.
- H2O [cytosol] + ATP [cytosol] + Cu2+ [cytosol] -> Phosphate [cytosol] + H+ [cytosol] + ADP [cytosol] + Cu2+ [extracellular space]. Copper-transporting ATPase (EC 3.6.3.-, 3.6.3.4, 3.A.3.-.-), encoded by NZ_CP004387_1_3203891_3201630 or NZ_CP004387_1_3217203_3219557 or NZ_CP004387_1_391864_389438 or NZ_CP004387_1_515830_513470. MetaNetX MNXR96950.
- H+ [extracellular space] + Cu2+ [cytosol] <-> H+ [cytosol] + Cu2+ [extracellular space]. copper transport out via proton antiport, encoded by NZ_CP004387_1_1616116_1612997 or NZ_CP004387_1_1657593_1656271 or NZ_CP004387_1_1751334_1748257 or NZ_CP004387_1_1936263_1939364 or NZ_CP004387_1_4050416_4047363 or NZ_CP004387_1_859695_856537.
- H2O [cytosol] + ATP [cytosol] + Cu2+ [extracellular space] -> Phosphate [cytosol] + H+ [cytosol] + ADP [cytosol] + Cu2+ [cytosol]. Copper transport via ABC system, encoded by NZ_CP004387_1_3203891_3201630 or NZ_CP004387_1_3217203_3219557 or NZ_CP004387_1_391864_389438 or NZ_CP004387_1_515830_513470.
- H+ [extracellular space] + Ornithine [extracellular space] <-> H+ [cytosol] + Ornithine [cytosol]. Arginine permease, encoded by NZ_CP004387_1_4011299_4012765.
- Ornithine [cytosol] + H+ [extracellular space] -> H+ [cytosol] + Ornithine [extracellular space]. ornithine mitochondrial transport via proton antiport, encoded by NZ_CP004387_1_4011299_4012765.
- H+ + Ornithine -> CO2 + Putrescine in the cytosol. L-ornithine carboxy-lyase (putrescine-forming) (EC 4.1.1.17), no gene assigned. KEGG R00670; MetaNetX MNXR102209.
- 2 H+ [extracellular space] + Succinate [extracellular space] <-> 2 H+ [cytosol] + Succinate [cytosol]. Transport of succinate, extracellular (EC 2.A.56.-.-), encoded by NZ_CP004387_1_135897_137063 or NZ_CP004387_1_1812058_1810868 or NZ_CP004387_1_2438321_2440015 or NZ_CP004387_1_4011299_4012765.
- Succinate [cytosol] + H+ [extracellular space] -> H+ [cytosol] + Succinate [extracellular space]. succinate transport out via proton antiport (periplasm), encoded by NZ_CP004387_1_135897_137063 or NZ_CP004387_1_1812058_1810868 or NZ_CP004387_1_2438321_2440015 or NZ_CP004387_1_4011299_4012765.
- H2O [cytosol] + ATP [cytosol] + Succinate [extracellular space] -> Phosphate [cytosol] + H+ [cytosol] + ADP [cytosol] + Succinate [cytosol]. Succinate transport via ABC system, encoded by NZ_CP004387_1_1780762_1782543.
- H+ [extracellular space] + Formate [extracellular space] <-> H+ [cytosol] + Formate [cytosol]. formate transport in via proton symport, no gene assigned.
- Formate [cytosol] + H+ [extracellular space] + Oxalate [extracellular space] <-> H+ [cytosol] + Oxalate [cytosol] + Formate [extracellular space]. oxalate formate antiporter, no gene assigned.